ModelinRefCondition_biliverd (SystemsBioinformatics/cbmpy): Arginine and proline metabolism
Organism: an organism or community that the file does not name
34 reactions.
The model file names no subsystems; reactions are grouped by the subsystem or pathway that their identifiers have in BiGG, VMH, KEGG or MetaCyc, so a group may be only a fragment of its pathway.

reaction | equation | compartment | EC | gene rule | PMID
HPROb: L-hydroxyproline reductase (NADP) | 2 H+ + NADPH + L-1-Pyrroline-3-hydroxy-5-carboxylate <=> NADP+ + trans-4-Hydroxy-L-proline | cytosol | 1.5.1.12, 1.5.1.2 | - | -
HPROa: L-hydroxyproline reductase (NAD) | 2 H+ + NADH + L-1-Pyrroline-3-hydroxy-5-carboxylate <=> NAD+ + trans-4-Hydroxy-L-proline | cytosol | 1.5.1.12, 1.5.1.2 | - | -
PROAKGOX1r: L-Proline,2-oxoglutarate:oxygen oxidoreductase (4-hydroxylating) (ER) | O2 + L-Proline + 2-Oxoglutarate <=> Succinate + CO2 + trans-4-Hydroxy-L-proline | cytosol | 1.14.11, 1.14.11.2 | - | -
CBMK: Carbamate kinase | ATP + CO2 + Ammonium => ADP + 2 H+ + Carbamoyl phosphate | cytosol | - | - | -
OCBT: ornithine carbamoyltransferase | Carbamoyl phosphate + Ornithine <=> H+ + Phosphate + L-Citrulline | cytosol | 2.1.3.3 | - | -
ARGSS: argininosuccinate synthase | ATP + L-Aspartate + L-Citrulline => H+ + Diphosphate + AMP + N(omega)-(L-Arginino)succinate | cytosol | 6.3.4.5 | - | -
ARGSL: argininosuccinate lyase | N(omega)-(L-Arginino)succinate <=> Fumarate + L-Arginine | cytosol | 4.3.2.1 | - | -
ARGDC: arginine decarboxylase | H+ + L-Arginine => CO2 + Agmatine | cytosol | 4.1.1.19 | - | -
AGMT: agmatinase | H2O + Agmatine => Putrescine + Urea | cytosol | 3.5.3.11 | - | -
SPMS: spermidine synthase | Putrescine + S-Adenosylmethioninamine => H+ + 5-Methylthioadenosine + Spermidine | cytosol | 2.5.1.16 | - | -
MTAP: 5'-methylthioadenosine phosphorylase | Phosphate + 5-Methylthioadenosine => Adenine + 5-Methylthio-5-deoxy-D-ribose 1-phosphate | cytosol | 2.4.2.28 | - | -
MTRI: 5-methylthioribose-1-phosphate isomerase | 5-Methylthio-5-deoxy-D-ribose 1-phosphate => 5-Methylthio-5-deoxy-D-ribulose 1-phosphate | cytosol | 5.3.1.23 | - | -
AMID: amidase | H2O + 4-Guanidinobutanamide => Ammonium + 4-Guanidinobutanoate | cytosol | 3.5.1.4 | - | -
GDBTALDH: 4 Guanidinobutanoate | 4-Guanidinobutanal + NAD+ + H2O <=> 4-Guanidinobutanoate + NADH + H+ | cytosol | 1.2.1.54 | - | -
GUDBUTNAH: 4-Guanidinobutanoate amidinohydrolase | 4-Guanidinobutanoate + H2O => 4-Aminobutanoate + Urea | cytosol | 3.5.3.7 | - | -
ABTA: 4-aminobutyrate transaminase | 4-Aminobutanoate + 2-Oxoglutarate => L-Glutamate + Succinic semialdehyde | cytosol | 2.6.1.19 | - | -
ACGS: N-acetylglutamate synthase | Acetyl-CoA + L-Glutamate => H+ + N-Acetyl-L-glutamate + CoA | cytosol | 2.3.1.1 | - | -
ACGK: acetylglutamate kinase | ATP + N-Acetyl-L-glutamate => ADP + N-Acetyl-L-glutamyl 5-phosphate | cytosol | 2.7.2.8 | - | -
AGPR: N-acetyl-g-glutamyl-phosphate reductase | NADP+ + Phosphate + N-Acetyl-L-glutamate 5-semialdehyde <=> H+ + NADPH + N-Acetyl-L-glutamyl 5-phosphate | cytosol | 1.2.1.38 | - | -
ACOTA: acetylornithine transaminase | N2-Acetyl-L-ornithine + 2-Oxoglutarate <=> L-Glutamate + N-Acetyl-L-glutamate 5-semialdehyde | cytosol | 2.6.1.11 | - | -
GLU5K: glutamate 5-kinase | ATP + L-Glutamate => ADP + L-Glutamate 5-phosphate | cytosol | 2.7.2.11 | - | -
G5SD: glutamate-5-semialdehyde dehydrogenase | H+ + NADPH + L-Glutamate 5-phosphate => NADP+ + Phosphate + L-Glutamate 5-semialdehyde | cytosol | 1.2.1.41 | - | -
G5SADs: L-glutamate 5-semialdehyde dehydratase (spontaneous) | L-Glutamate 5-semialdehyde => H+ + H2O + 1-Pyrroline-5-carboxylate | cytosol | - | - | -
P5CR: pyrroline-5-carboxylate reductase(nadph) | 2 H+ + NADPH + 1-Pyrroline-5-carboxylate => NADP+ + L-Proline | cytosol | 1.5.1.2 | - | -
PROD2: Proline dehydrogenase | FAD [cytosol] + L-Proline [cytosol] => H+ [cytosol] + FADH2 [extracellular space] + 1-Pyrroline-5-carboxylate [cytosol] | several | 1.5.-.-, 1.5.99.8 | - | -
P5CD: 1-pyrroline-5-carboxylate dehydrogenase | NAD+ + 2 H2O + 1-Pyrroline-5-carboxylate => H+ + NADH + L-Glutamate | cytosol | 1.2.1.88, 1.5.1.12 | - | -
P5CRx: pyrroline-5-carboxylate reductase(nadh) | 2 H+ + NADH + 1-Pyrroline-5-carboxylate => NAD+ + L-Proline | cytosol | 1.5.1.2, 1.5.99.8 | - | -
NABTNO: N4-Acetylaminobutanal_NAD+ oxidoreductase | NAD+ + H2O + N4-Acetylaminobutanal => 2 H+ + NADH + 4-Acetamidobutanoate | cytosol | 1.2.1.3 | - | -
ORNTA: ornithine transaminase | 2-Oxoglutarate + Ornithine => L-Glutamate + L-Glutamate 5-semialdehyde | cytosol | 2.6.1.13 | - | -
ABUTD: Aminobutyraldehyde dehydrogenase | NAD+ + H2O + 4-Aminobutanal => 2 H+ + NADH + 4-Aminobutanoate | cytosol | 1.2.1.-, 1.2.1.19, 1.2.1.3 | - | -
ADMDC: adenosylmethionine decarboxylase | H+ + S-Adenosyl-L-methionine => CO2 + S-Adenosylmethioninamine | cytosol | 4.1.1.50 | - | -
CBPS: carbamoyl-phosphate synthase (glutamine-hydrolysing) | 2 ATP + H2O + Bicarbonate + L-Glutamine => 2 ADP + 2 H+ + Phosphate + L-Glutamate + Carbamoyl phosphate | cytosol | 6.3.5.5 | - | -
PHCD: L-1-pyrroline-3-hydroxy-5-carboxylate dehydrogenase | NAD+ + 2 H2O + L-1-Pyrroline-3-hydroxy-5-carboxylate => H+ + NADH + L-erythro-4-Hydroxyglutamate | cytosol | 1.2.1.88, 1.5.1, 1.5.1.12 | - | -
EHGLAT: L-erythro-4-Hydroxyglutamate_2-oxoglutarate aminotransferase | 2-Oxoglutarate + L-erythro-4-Hydroxyglutamate => L-Glutamate + 4-Hydroxy-2-oxoglutarate | cytosol | 2.6.1.23 | - | -